Butanoate metabolism in Colibacter massiliensis (metagenomic species pangenome msp_1040c)
Subsystem of Gut microbiome atlas model msp_1040c, a genome-scale metabolic model of Colibacter massiliensis (metagenomic species pangenome msp_1040c). It holds 10 reactions.
The model file names no subsystems; reactions are grouped by the subsystem or pathway that their identifiers have in BiGG, VMH, KEGG or MetaCyc, so a group may be only a fragment of its pathway.

- NAD + CoA + Butanal => NADH + H+ + Butyryl-CoA in the cytosol. butyraldehyde:NAD+ oxidoreductase (CoA-acetylating) (EC 1.2.1.10, 1.2.1.57), no gene assigned.
- H2O + Acetoacetyl-CoA => CoA + H+ + Acetoacetate in the cytosol. Acetoacetyl-CoA hydrolase (EC 3.1.2.11), no gene assigned.
- NADH + H+ + 4-Oxobutanoate => NAD + 4-Hydroxybutanoate in the cytosol. 4-Hydroxybutanoate:NAD+ oxidoreductase (EC 1.1.1.61), no gene assigned.
- Acetyl-CoA + 4-Hydroxybutanoate <=> Acetate + 4-Hydroxybutyryl-CoA in the cytosol. acetyl-CoA: 4-hydroxybutanoate CoA transferase (EC 2.8.3.-), no gene assigned.
- 4-Hydroxybutyryl-CoA <=> H2O + 3-Butenoyl-CoA in the cytosol. 4-hydroxybutyryl-CoA dehydratase (EC 4.2.1.120), no gene assigned.
- 3-Butenoyl-CoA <=> Crotonyl-CoA in the cytosol. Vinylacetyl-CoA delta3-delta2-isomerase (EC 5.3.3.3), no gene assigned.
- NADH + H+ + ACTN => NAD + (S,S)-2,3-Butanediol in the cytosol. (S,S)-Butane-2,3-diol:NAD+ oxidoreductase (EC 1.1.1.76), no gene assigned.
- NADH + H+ + Butanal => NAD + n-Butanol in the cytosol. rxn02527 (EC 1.1.1.-), no gene assigned.
- NADPH + H+ + Butanal <=> NADP + n-Butanol in the cytosol. rxn02528 (EC 1.1.1.-), no gene assigned.
- H2O + NAD + 3-Butyn-1-al => NADH + 2 H+ + 3-Butynoate in the cytosol. 3-Butyn-1-al:NAD+ oxidoreductase (EC 1.2.1.3), no gene assigned.